One subsystem of 1496.5992.PATRIC.KEGGprot.bhi (csbl/cdifficile_diet_interactions), a genome-scale metabolic model of an organism or community that the file does not name: 11 reactions and 34 genes.
The model file names no subsystems; reactions are grouped by the subsystem or pathway that their identifiers have in BiGG, VMH, KEGG or MetaCyc, so a group may be only a fragment of its pathway.
Gene identifiers with a prefix, such as ngl:RG1141_CH37520, appear to be sequence matches in KEGG and can belong to other species.

1. N-Benzoylglycine amidohydrolase, EC 3.5.1.32
   Hippurate + H2O <-> Glycine + Benzoate  (cytosol)
   Genes: ngl:RG1141_CH37520 or bapi:BBC0122_000750 or bage:BADSM9389_38660 or neo:CYG48_17335 or sht:KO02_09355 or cpau:EHF44_05290 or ear:CCG31310 or rjg:CCGE525_33350 or cjj:CJJ81176_1004 or roy:G3A56_12125 or ngg:RG540_CH38170

2. Phenylalanine Transaminase, EC 2.6.1.1, 2.6.1.5, 2.6.1.57
   Phenylpyruvate + L-Glutamate <-> L-Phenylalanine + 2-Oxoglutarate  (cytosol)
   Genes: pdc:CDIF630_03092 or cdf:CD630_13390 or cdf:CD630_22000 or cdf:CD630_23820 or tep:TepRe1_2041 or cdf:CD630_15490 or mdv:C5Q96_00430 or cdf:CD630_01070

3. Caffeoyl-CoA O-methyltransferase, EC 2.1.1.104
   Caffeoyl-CoA + S-Adenosyl-L-methionine <-> Feruloyl-CoA + S-Adenosyl-homocysteine + H+  (cytosol)
   Genes: bce:BC4378

4. 2-phenylacetamide amidohydrolase, EC 3.5.1.4
   2-Phenylacetamide + H2O + H+ <-> NH3 + PACT  (cytosol)
   Genes: vei:Veis_0353 or lagg:B0E33_10030 or fbt:D770_25305

5. Phenylacetate-Coa Ligase, EC 6.2.1.30
   ATP + CoA + PACT -> Phenylacetyl-CoA + PPi + AMP + 2 H+  (cytosol)
   Genes: dalk:DSCA_28400 or dwd:DSCW_47150 or dba:Dbac_1405

6. trans-Cinnamate,NADH:oxygen oxidoreductase (2,3-hydroxylating), EC 1.14.12.19
   (E)-Cinnamate + NADH + O2 + H+ -> cis-3-(3-Carboxyethenyl)-3,5-cyclohexadiene-1,2-diol + NAD  (cytosol)
   Genes: mten:GWK48_09685

7. 3-Hydroxyadipyl-Coa Dehydrogenase, EC 1.1.1.157, 1.1.1.35
   (3S)-3-Hydroxyadipyl-CoA + NAD <-> 3-Oxoadipyl-CoA + NADH + H+  (cytosol)
   Genes: cdf:CD630_10580

8. Phenylpropanoate:NAD+ delta2-oxidoreductase, EC 1.3.1.31
   NADH + H+ + (E)-Cinnamate <-> Phenylpropanoate + NAD  (cytosol)
   Genes: twi:Thewi_0323 or tep:TepRe1_1798

9. 3-phenylpropanoate,NADH:oxygen oxidoreductase (2,3-hydroxylating), EC 1.14.12.19
   Phenylpropanoate + NADH + O2 + H+ -> cis-3-(3-carboxyethyl)-3,5-cyclohexadiene-1,2-diol + NAD  (cytosol)
   Genes: mten:GWK48_09685

10. Acetaldehyde Dehydrogenase (Acetylating), EC 1.2.1.10
   NAD + CoA + Acetaldehyde <-> NADH + Acetyl-CoA + H+  (cytosol)
   Genes: pdc:CDIF630_03250 or pdc:CDIF630_02121 or cdf:CD630_03340

11. Phenylpyruvate Dioxygenase, EC 1.13.11.27
   O2 + Phenylpyruvate -> 2-Hydroxyphenylacetate + CO2  (cytosol)
   Genes: eta:ETA_15010

Genes: ngl:RG1141_CH37520, bapi:BBC0122_000750, bage:BADSM9389_38660, neo:CYG48_17335, sht:KO02_09355, cpau:EHF44_05290, ear:CCG31310, rjg:CCGE525_33350, cjj:CJJ81176_1004, roy:G3A56_12125, ngg:RG540_CH38170, pdc:CDIF630_03092, cdf:CD630_13390, cdf:CD630_22000, cdf:CD630_23820, tep:TepRe1_2041, cdf:CD630_15490, mdv:C5Q96_00430, cdf:CD630_01070, bce:BC4378, vei:Veis_0353, lagg:B0E33_10030, fbt:D770_25305, dalk:DSCA_28400, dwd:DSCW_47150, dba:Dbac_1405, mten:GWK48_09685, cdf:CD630_10580, twi:Thewi_0323, tep:TepRe1_1798, pdc:CDIF630_03250, pdc:CDIF630_02121, cdf:CD630_03340, eta:ETA_15010

Subsystem: Phenylalanine metabolism